Pathway: Metabolic pathways - Bacillus thuringiensis Bt407 (part 6 of 8)
KEGG pathway btg01100
Organism: Bacillus thuringiensis Bt407 (Prokaryotes > Bacteria > Bacilli > Bacillus)
The steps and any description are KEGG's general ones. This genome's genes are matched to them by orthology.

Further reactions
- L-erythro-4-Hydroxyglutamate <=> L-1-Pyrroline-3-hydroxy-5-carboxylate. L-1-Pyrroline-3-hydroxy-5-carboxylate + NAD+ + 2 H2O <=> L-erythro-4-Hydroxyglutamate + NADH + H+ (R04444, EC 1.2.1.88). Catalysed by 1-pyrroline-5-carboxylate dehydrogenase: rocA.
- L-erythro-4-Hydroxyglutamate <=> L-1-Pyrroline-3-hydroxy-5-carboxylate. L-1-Pyrroline-3-hydroxy-5-carboxylate + NADP+ + 2 H2O <=> L-erythro-4-Hydroxyglutamate + NADPH + H+ (R04445, EC 1.2.1.88). Catalysed by 1-pyrroline-5-carboxylate dehydrogenase: rocA.
- L-erythro-4-Hydroxyglutamate <=> L-4-Hydroxyglutamate semialdehyde. L-erythro-4-Hydroxyglutamate + NADH + H+ <=> L-4-Hydroxyglutamate semialdehyde + NAD+ + H2O (R05051, EC 1.2.1.88). Catalysed by 1-pyrroline-5-carboxylate dehydrogenase: rocA.
- (4R)-4-Hydroxy-2-oxoglutarate <=> L-erythro-4-Hydroxyglutamate. D-Aspartate + (4R)-4-Hydroxy-2-oxoglutarate <=> Oxaloacetate + L-erythro-4-Hydroxyglutamate (R05053, EC 2.6.1.21). Catalysed by D-alanine transaminase: dat1 (BTB_c22860), dat2 (BTB_c54260).
- Glyoxylate <=> Glycolate. Glycolate + Acceptor <=> Glyoxylate + Reduced acceptor (R00476, EC 1.1.99.14). Catalysed by glycolate dehydrogenase FAD-linked subunit: glcD1; glycolate dehydrogenase iron-sulfur subunit: glcF.
- Pyridoxine <=> Pyridoxine phosphate. ATP + Pyridoxine <=> ADP + Pyridoxine phosphate (R01909, EC 2.7.1.35). Catalysed by pyridoxine kinase: pdxK (BTB_c56130).
- Glycine <=> L-2-Amino-3-oxobutanoic acid. Acetyl-CoA + Glycine <=> CoA + L-2-Amino-3-oxobutanoic acid (R00371, EC 2.3.1.29). Catalysed by glycine C-acetyltransferase: BTB_c06330.
- Ammonia <=> Hydroxylamine. Ammonia + NAD+ + H2O <=> Hydroxylamine + NADH + H+ (R00143, EC 1.7.99.1). Catalysed by hydroxylamine reductase: hcp (BTB_c35070).
- Ammonia <=> Carbamoyl phosphate. ATP + Ammonia + HCO3- <=> ADP + Carbamoyl phosphate + H2O (R00150, EC 2.7.2.2). Catalysed by carbamate kinase: arcC (BTB_c04250).
- L-Aspartate <=> D-Aspartate (R00491, EC 5.1.1.13). Catalysed by aspartate racemase: BTB_c27500.
- Acetate <=> Acetyl adenylate. ATP + Acetate <=> Diphosphate + Acetyl adenylate (R00316, EC 6.2.1.1). Catalysed by acetyl-CoA synthetase: acsA1, BTB_c47980, acsA2.
- Acetyl adenylate <=> Acetyl-CoA. Acetyl adenylate + CoA <=> AMP + Acetyl-CoA (R00236, EC 6.2.1.1). Catalysed by acetyl-CoA synthetase: acsA1, BTB_c47980, acsA2.
- Acetaldehyde <=> Acetate. Acetaldehyde + NAD+ + H2O <=> Acetate + NADH + H+ (R00710, EC 1.2.1.3). Catalysed by aldehyde dehydrogenase (NAD+): ywdH, dhaS1, dhaS2.
- Acetaldehyde <=> Phosphonoacetaldehyde. Phosphonoacetaldehyde + H2O <=> Acetaldehyde + Orthophosphate (R00747, EC 3.11.1.1). Catalysed by phosphonoacetaldehyde hydrolase: phnX (BTB_c13690).
- Pyruvate <=> (R)-Lactate. (R)-Lactate + 2 Ferricytochrome c <=> Pyruvate + 2 Ferrocytochrome c + 2 H+ (R00197, EC 1.1.2.4). Catalysed by D-lactate dehydrogenase (cytochrome): glcD2 (BTB_c35740).
- Pyruvate <=> Acetyl phosphate. Pyruvate + Orthophosphate + Oxygen <=> Acetyl phosphate + Hydrogen peroxide + CO2 (R00207, EC 1.2.3.3). Catalysed by pyruvate oxidase: ydaP (BTB_c24080).
- Pyruvate <=> Acetyl-CoA. Acetyl-CoA + Formate <=> CoA + Pyruvate (R00212, EC 2.3.1.54). Catalysed by formate C-acetyltransferase: pflB (BTB_c05050).
- Pyruvate <=> (S)-Lactate. (S)-Lactate + NAD+ <=> Pyruvate + NADH + H+ (R00703, EC 1.1.1.27). Catalysed by L-lactate dehydrogenase: ldh2 (BTB_c19920), ldh3 (BTB_c50330), ldh4 (BTB_c52230).
- Pyruvate <=> L-Cysteine. L-Cysteine + H2O <=> Hydrogen sulfide + Pyruvate + Ammonia (R00782, EC 4.4.1.1, 4.4.1.13). Catalysed by cysteine-S-conjugate beta-lyase: metC; cysteine-S-conjugate beta-lyase: patB; cystathionine gamma-lyase / homocysteine desulfhydrase: mccB.
- L-Cystine <=> Thiocysteine. L-Cystine + H2O <=> Pyruvate + Ammonia + Thiocysteine (R02408, EC 4.4.1.1, 4.4.1.13). Catalysed by cysteine-S-conjugate beta-lyase: metC; cysteine-S-conjugate beta-lyase: patB; cystathionine gamma-lyase / homocysteine desulfhydrase: mccB.
- L-Cysteate <=> 3-Sulfopyruvate. L-Cysteate + 2-Oxoglutarate <=> 3-Sulfopyruvate + L-Glutamate (R02433, EC 2.6.1.1). Catalysed by aspartate aminotransferase: aspC.
- Pyruvate <=> D-Alanine. D-Alanine + 2-Oxoglutarate <=> Pyruvate + D-Glutamate (R01148, EC 2.6.1.21). Catalysed by D-alanine transaminase: dat1, dat2.
- D-Alanine <=> D-Alanyl-D-alanine. ATP + 2 D-Alanine <=> ADP + Orthophosphate + D-Alanyl-D-alanine (R01150, EC 6.3.2.4). Catalysed by D-alanine-D-alanine ligase: ddlB (BTB_c02600), ddlA (BTB_c26640).
- D-Alanine <=> O-D-Alanyl-poly(ribitol phosphate). ATP + D-Alanine + Poly(ribitol phosphate) <=> AMP + Diphosphate + O-D-Alanyl-poly(ribitol phosphate) (R02718, EC 6.1.1.13). Catalysed by D-alanine--poly(phosphoribitol) ligase subunit 1: dltA (BTB_c14140); D-alanine--poly(phosphoribitol) ligase subunit 2: dltC (BTB_c14120).
- Pyruvate <=> D-Alanine. D-Amino acid + Pyruvate <=> 2-Oxo acid + D-Alanine (R01344, EC 2.6.1.21). Catalysed by D-alanine transaminase: dat1, dat2.
- Pyruvate <=> Mercaptopyruvate. Mercaptopyruvate + Thioredoxin <=> Hydrogen sulfide + Pyruvate + Thioredoxin disulfide (R03105, EC 2.8.1.2). Catalysed by thiosulfate/3-mercaptopyruvate sulfurtransferase: sseA (BTB_c16140).
- L-Cysteine <=> D-Cysteine (R00903, EC 5.1.1.10). Catalysed by amino-acid racemase: BTB_c22550, racX.
- D-Cysteine <=> Pyruvate. D-Cysteine + H2O <=> Hydrogen sulfide + Ammonia + Pyruvate (R01874, EC 4.4.1.15). Catalysed by D-cysteine desulfhydrase: dcyD (BTB_c33040).
- 3-Sulfinylpyruvate <=> 3-Sulfino-L-alanine. 3-Sulfino-L-alanine + 2-Oxoglutarate <=> 3-Sulfinylpyruvate + L-Glutamate (R02619, EC 2.6.1.1). Catalysed by aspartate aminotransferase: aspC.
- 3-Sulfino-L-alanine <=> L-Cysteine. L-Cysteine + Oxygen <=> 3-Sulfino-L-alanine (R00893, EC 1.13.11.20). Catalysed by cysteine dioxygenase: cdoA (BTB_c26360).
- L-Cysteine + [Enzyme]-cysteine <=> [Enzyme]-S-sulfanylcysteine. [Enzyme]-cysteine + L-Cysteine <=> [Enzyme]-S-sulfanylcysteine + L-Alanine (R07460, EC 2.8.1.7). Catalysed by cysteine desulfurase: iscS1 (BTB_c45370), nifS (BTB_c45690), iscS2 (BTB_c48010).
- Taurine <=> Sulfoacetaldehyde. Taurine + Pyruvate <=> Sulfoacetaldehyde + L-Alanine (R05652, EC 2.6.1.77). Catalysed by taurine-pyruvate aminotransferase: yhxA (BTB_c16490).
- Mercaptopyruvate <=> L-Cysteine. L-Cysteine + 2-Oxoglutarate <=> Mercaptopyruvate + Glutamate (R00896, EC 2.6.1.1). Catalysed by aspartate aminotransferase: aspC.
- Phosphoenolpyruvate <=> Pyruvate. Nucleoside triphosphate + Pyruvate <=> NDP + Phosphoenolpyruvate (R02320, EC 2.7.1.40). Catalysed by pyruvate kinase: pyk1, pyk2.
- Oxaloacetate <=> L-Aspartate. L-Aspartate + H2O + Oxygen <=> Oxaloacetate + Ammonia + Hydrogen peroxide (R00357, EC 1.4.3.16, 1.4.3.2). Catalysed by L-aspartate oxidase: nadB; L-amino-acid oxidase: yobN1, yobN2.
- 2-Oxoglutarate <=> Succinyl-CoA. 2-Oxoglutarate + CoA + NAD+ <=> Succinyl-CoA + CO2 + NADH + H+ (R08549, EC 1.2.1.105). Catalysed by 2-oxoglutarate dehydrogenase E1 component: odhA; dihydrolipoyl dehydrogenase: acoL, pdhD, bfmBC; 2-oxoglutarate dehydrogenase E2 component (dihydrolipoamide succinyltransferase): odhB.
- D-Glutamate <=> D-Glutamine. D-Glutamine + H2O <=> D-Glutamate + Ammonia (R01579, EC 3.5.1.2). Catalysed by glutaminase: glsA1, glsA2; phosphoribosylformylglycinamidine synthase subunit PurQ / glutaminase: purQ.
- L-Glutamine <=> D-Glutamine (R00579, EC 5.1.1.10). Catalysed by amino-acid racemase: BTB_c22550, racX.
- 5'-Methylthioadenosine <=> 5'-S-Methyl-5'-thioinosine. 5'-Methylthioadenosine + H2O <=> 5'-S-Methyl-5'-thioinosine + Ammonia (R09660, EC 3.5.4.31). Catalysed by 5-methylthioadenosine/S-adenosylhomocysteine deaminase: mtaD (BTB_c18440).
- 2-Hydroxy-6-oxoocta-2,4,7-trienoate <=> 3-Vinylcatechol. 3-Vinylcatechol + Oxygen <=> 2-Hydroxy-6-oxoocta-2,4,7-trienoate (R05404, EC 1.13.11.2). Catalysed by catechol 2,3-dioxygenase: catE1, catE2.
- 2-Methylpropanoyl-CoA <=> 2-Methylprop-2-enoyl-CoA. 2-Methylpropanoyl-CoA + Acceptor <=> 2-Methylprop-2-enoyl-CoA + Reduced acceptor (R02661, EC 1.3.8.1). Catalysed by butyryl-CoA dehydrogenase: acdA.
- (S)-3-Hydroxyisobutyrate <=> (S)-Methylmalonate semialdehyde. (S)-3-Hydroxyisobutyrate + NAD+ <=> (S)-Methylmalonate semialdehyde + NADH + H+ (R05066, EC 1.1.1.31). Catalysed by 3-hydroxyisobutyrate dehydrogenase: hgd (BTB_c23720).
- (S)-Methylmalonate semialdehyde <=> Propanoyl-CoA. (S)-Methylmalonate semialdehyde + CoA + NAD+ <=> Propanoyl-CoA + CO2 + NADH + H+ (R00935, EC 1.2.1.27). Catalysed by malonate-semialdehyde dehydrogenase (acetylating) / methylmalonate-semialdehyde dehydrogenase: iolA.
- (S)-Methylmalonate semialdehyde <=> Methylmalonate. (S)-Methylmalonate semialdehyde + NAD+ + H2O <=> Methylmalonate + NADH + H+ (R03869, EC 1.2.1.3). Catalysed by aldehyde dehydrogenase (NAD+): ywdH, dhaS1, dhaS2.
- (S)-Methylmalonate semialdehyde <=> L-3-Aminoisobutanoate. L-3-Aminoisobutanoate + 2-Oxoglutarate <=> (S)-Methylmalonate semialdehyde + L-Glutamate (R04188, EC 2.6.1.22). Catalysed by 4-aminobutyrate aminotransferase / (S)-3-amino-2-methylpropionate transaminase / 5-aminovalerate transaminase: gabT.
- 2-Methylpropanoyl-CoA <=> [Dihydrolipoyllysine-residue (2-methylpropanoyl)transferase] S-(2-methylpropanoyl)dihydrolipoyllysine. 2-Methylpropanoyl-CoA + Enzyme N6-(dihydrolipoyl)lysine <=> CoA + [Dihydrolipoyllysine-residue (2-methylpropanoyl)transferase] S-(2-methylpropanoyl)dihydrolipoyllysine (R02662, EC 2.3.1.168). Catalysed by 2-oxoisovalerate dehydrogenase E2 component (dihydrolipoyl transacylase): bfmBB.
- Phenylpyruvate <=> 2-Hydroxyphenylacetate. Phenylpyruvate + Oxygen <=> 2-Hydroxyphenylacetate + CO2 (R01372, EC 1.13.11.27). Catalysed by 4-hydroxyphenylpyruvate dioxygenase: hpd.
- D-Phenylalanine <=> Phenylpyruvate. D-Phenylalanine + 2-Oxoglutarate <=> Phenylpyruvate + D-Glutamate (R01582, EC 2.6.1.21). Catalysed by D-alanine transaminase: dat1, dat2.
- L-Phenylalanine <=> Phenylpyruvate. L-Phenylalanine + H2O + Oxygen <=> Phenylpyruvate + Ammonia + Hydrogen peroxide (R00689, EC 1.4.3.2). Catalysed by L-amino-acid oxidase: yobN1, yobN2.
- 2-Phenylacetamide <=> Phenylacetic acid. 2-Phenylacetamide + H2O <=> Phenylacetic acid + Ammonia (R02540, EC 3.5.1.4). Catalysed by amidase: BTB_c19900, gatA2 (BTB_c21270), BTB_c26490.
- L-Phenylalanine <=> L-Tyrosine. Tetrahydrobiopterin + L-Phenylalanine + Oxygen <=> Dihydrobiopterin + L-Tyrosine + H2O (R01795, EC 1.14.16.1). Catalysed by phenylalanine-4-hydroxylase: BTB_c44980.
- 4-Hydroxyphenylacetate <=> 3,4-Dihydroxyphenylacetate. 4-Hydroxyphenylacetate + Oxygen + NADH + H+ <=> 3,4-Dihydroxyphenylacetate + NAD+ + H2O (R02698, EC 1.14.14.9). Catalysed by 4-hydroxyphenylacetate 3-monooxygenase: BTB_c26350.
- Itaconate <=> Itaconyl-CoA. ATP + Itaconate + CoA <=> ADP + Orthophosphate + Itaconyl-CoA (R02404, EC 6.2.1.5). Catalysed by succinyl-CoA synthetase alpha subunit: sucD; succinyl-CoA synthetase beta subunit: sucC.
- Glycerone phosphate <=> Methylglyoxal. Glycerone phosphate <=> Methylglyoxal + Orthophosphate (R01016, EC 4.2.3.3). Catalysed by methylglyoxal synthase: mgsA (BTB_c15740).
- GTP <=> Guanosine 3'-diphosphate 5'-triphosphate. ATP + GTP <=> AMP + Guanosine 3'-diphosphate 5'-triphosphate (R00429, EC 2.7.6.5). Catalysed by GTP diphosphokinase / guanosine-3',5'-bis(diphosphate) 3'-diphosphatase: relA (BTB_c45460); GTP pyrophosphokinase: yjbM (BTB_c12510), ywaC (BTB_c44860).
- Guanosine 3'-diphosphate 5'-triphosphate <=> Guanosine 3',5'-bis(diphosphate). Guanosine 3'-diphosphate 5'-triphosphate + H2O <=> Guanosine 3',5'-bis(diphosphate) + Orthophosphate (R03409, EC 3.6.1.11, 3.6.1.40). Catalysed by exopolyphosphatase / guanosine-5'-triphosphate,3'-diphosphate pyrophosphatase: BTB_c41290.
- Guanosine 3',5'-bis(diphosphate) <=> GDP. Guanosine 3',5'-bis(diphosphate) + H2O <=> GDP + Diphosphate (R00336, EC 3.1.7.2). Catalysed by GTP diphosphokinase / guanosine-3',5'-bis(diphosphate) 3'-diphosphatase: relA.
- GDP <=> GTP. GTP + Pyruvate <=> GDP + Phosphoenolpyruvate (R00430, EC 2.7.1.40). Catalysed by pyruvate kinase: pyk1, pyk2.
- Guanosine <=> Guanine. Guanosine + H2O <=> Guanine + D-Ribose (R01677, EC 3.2.2.1). Catalysed by purine nucleosidase: rihA2 (BTB_c30070), rihA3 (BTB_c36270), rihA4 (BTB_c39030), rihA5 (BTB_c53250).
- Guanine <=> GMP. GMP + Diphosphate <=> Guanine + 5-Phospho-alpha-D-ribose 1-diphosphate (R01229, EC 2.4.2.22, 2.4.2.8). Catalysed by hypoxanthine phosphoribosyltransferase: BTB_c00720, hpt (BTB_c49780); xanthine phosphoribosyltransferase: xpt (BTB_c16060).
- Xanthosine <=> Xanthine. Xanthosine + H2O <=> Xanthine + D-Ribose (R02143, EC 3.2.2.1). Catalysed by purine nucleosidase: rihA2, rihA3, rihA4, rihA5.
- Xanthine <=> Xanthosine 5'-phosphate. Xanthosine 5'-phosphate + Diphosphate <=> Xanthine + 5-Phospho-alpha-D-ribose 1-diphosphate (R02142, EC 2.4.2.22, 2.4.2.8). Catalysed by hypoxanthine phosphoribosyltransferase: BTB_c00720, hpt; xanthine phosphoribosyltransferase: xpt.
- Xanthosine 5'-phosphate <=> Xanthosine. Xanthosine 5'-phosphate + H2O <=> Xanthosine + Orthophosphate (R02719, EC 3.1.3.5). Catalysed by 5'-nucleotidase: BTB_502p00710, yhcR2; 5'-nucleotidase / UDP-sugar diphosphatase: yhcR1.
- Xanthosine <=> Xanthine. Xanthosine + Orthophosphate <=> Xanthine + alpha-D-Ribose 1-phosphate (R02297, EC 2.4.2.1). Catalysed by purine-nucleoside phosphorylase: punA; purine-nucleoside phosphorylase: deoD.
- dGTP <=> dGMP. dGTP + H2O <=> dGMP + Diphosphate (R01855, EC 3.6.1.-). Catalysed by XTP/dITP diphosphohydrolase: BTB_c46410.
- Deoxyguanosine <=> dGMP. ATP + Deoxyguanosine <=> ADP + dGMP (R01967, EC 2.7.1.113). Catalysed by deoxyguanosine kinase: dgk (BTB_c00210).
- Deoxyguanosine <=> dGMP. dGMP + H2O <=> Deoxyguanosine + Orthophosphate (R01968, EC 3.1.3.5). Catalysed by 5'-nucleotidase: BTB_502p00710, yhcR2; 5'-nucleotidase / UDP-sugar diphosphatase: yhcR1.
- Deoxyguanosine <=> Guanine. Deoxyguanosine + Orthophosphate <=> Guanine + 2-Deoxy-D-ribose 1-phosphate (R01969, EC 2.4.2.1). Catalysed by purine-nucleoside phosphorylase: punA; purine-nucleoside phosphorylase: deoD.
- GTP <=> dGTP. GTP + Formate <=> dGTP + CO2 + H2O (R11633, EC 1.1.98.6). Catalysed by ribonucleoside-triphosphate reductase (formate): nrdD (BTB_c36830).
- Dihydrofolate <=> Folate. Dihydrofolate + NAD+ <=> Folate + NADH + H+ (R02235, EC 1.5.1.3). Catalysed by dihydrofolate reductase: dfrD.
- Folate <=> Tetrahydrofolate. Tetrahydrofolate + 2 NAD+ <=> Folate + 2 NADH + 2 H+ (R00937, EC 1.5.1.3). Catalysed by dihydrofolate reductase: dfrD.
- Folinic acid <=> 5,10-Methenyltetrahydrofolate. ATP + Folinic acid + H+ <=> ADP + Orthophosphate + 5,10-Methenyltetrahydrofolate (R02301, EC 6.3.3.2). Catalysed by 5-formyltetrahydrofolate cyclo-ligase: BTB_c44080.
- Tetrahydrofolate <=> 10-Formyltetrahydrofolate. L-Methionyl-tRNA + 10-Formyltetrahydrofolate <=> Tetrahydrofolate + N-Formylmethionyl-tRNA (R03940, EC 2.1.2.9). Catalysed by methionyl-tRNA formyltransferase: fmt (BTB_c39920).
- Tetrahydrofolate <=> 5,10-Methenyltetrahydrofolate. 5'-Phosphoribosylglycinamide + 5,10-Methenyltetrahydrofolate + H2O <=> 5'-Phosphoribosyl-N-formylglycinamide + Tetrahydrofolate (R04326, EC 2.1.2.2). Catalysed by phosphoribosylglycinamide formyltransferase 1: purN.
- Folate <=> Tetrahydrofolate. Tetrahydrofolate + 2 NADP+ <=> Folate + 2 NADPH + 2 H+ (R00940, EC 1.5.1.3). Catalysed by dihydrofolate reductase: dfrD.
- Dihydrofolate <=> Folate. Dihydrofolate + NADP+ <=> Folate + NADPH + H+ (R02236, EC 1.5.1.3). Catalysed by dihydrofolate reductase: dfrD.
- L-Methionine <=> 4-Methylthio-2-oxobutanoic acid. L-Methionine + H2O + Oxygen <=> 4-Methylthio-2-oxobutanoic acid + Ammonia + Hydrogen peroxide (R00648, EC 1.4.3.2). Catalysed by L-amino-acid oxidase: yobN1, yobN2.
- L-Methionine <=> Methanethiol. O-Acetyl-L-homoserine + Methanethiol <=> L-Methionine + Acetate (R00651, EC 2.5.1.49). Catalysed by O-acetylhomoserine (thiol)-lyase: mdeA2 (BTB_c56060).
- Thiosulfate <=> Sulfite. Thiosulfate + Cyanide ion <=> Sulfite + Thiocyanate (R01931, EC 2.8.1.1). Catalysed by thiosulfate/3-mercaptopyruvate sulfurtransferase: sseA.
- P1,P4-Bis(5'-adenosyl)tetraphosphate <=> ADP. P1,P4-Bis(5'-adenosyl)tetraphosphate + H2O <=> 2 ADP (R00125, EC 3.6.1.41). Catalysed by bis(5'-nucleosyl)-tetraphosphatase (symmetrical): BTB_c44730.
- Adenosine <=> Adenine. Adenosine + H2O <=> Adenine + D-Ribose (R01245, EC 3.2.2.1). Catalysed by purine nucleosidase: rihA2, rihA3, rihA4, rihA5.
- Adenosine <=> Adenine. Adenosine + Orthophosphate <=> Adenine + alpha-D-Ribose 1-phosphate (R01561, EC 2.4.2.1). Catalysed by purine-nucleoside phosphorylase: punA; purine-nucleoside phosphorylase: deoD; purine-nucleoside/S-methyl-5'-thioadenosine phosphorylase / adenosine deaminase: ylmD.
- AMP <=> Adenine. AMP + Diphosphate <=> Adenine + 5-Phospho-alpha-D-ribose 1-diphosphate (R00190, EC 2.4.2.7). Catalysed by adenine phosphoribosyltransferase: apt (BTB_c45470).
- dATP <=> dADP. dATP + Pyruvate <=> dADP + Phosphoenolpyruvate (R01138, EC 2.7.1.40). Catalysed by pyruvate kinase: pyk1, pyk2.
- dADP <=> dAMP. ATP + dAMP <=> ADP + dADP (R01547, EC 2.7.4.3). Catalysed by adenylate kinase: adk.
- dAMP <=> Deoxyadenosine. dAMP + H2O <=> Deoxyadenosine + Orthophosphate (R02088, EC 3.1.3.5). Catalysed by 5'-nucleotidase: BTB_502p00710, yhcR2; 5'-nucleotidase / UDP-sugar diphosphatase: yhcR1.
- Deoxyadenosine <=> Adenine. Deoxyadenosine + Orthophosphate <=> Adenine + 2-Deoxy-D-ribose 1-phosphate (R02557, EC 2.4.2.1). Catalysed by purine-nucleoside phosphorylase: punA; purine-nucleoside phosphorylase: deoD.
- dAMP <=> Deoxyadenosine. ATP + Deoxyadenosine <=> ADP + dAMP (R02089, EC 2.7.1.76). Catalysed by deoxyadenosine/deoxycytidine kinase: dck (BTB_c00200).
- ATP <=> dATP. ATP + Formate <=> dATP + CO2 + H2O (R11634, EC 1.1.98.6). Catalysed by ribonucleoside-triphosphate reductase (formate): nrdD.
- Methanesulfonic acid <=> Sulfite. Methanesulfonic acid + Reduced FMN + Oxygen <=> FMN + Sulfite + H2O + Formaldehyde (R10206, EC 1.14.14.34, 1.14.14.5). Catalysed by alkanesulfonate monooxygenase: ssuD (BTB_c30340).
- L-Methionine <=> Methanethiol. L-Methionine + H2O <=> Methanethiol + Ammonia + 2-Oxobutanoate (R00654, EC 4.4.1.11). Catalysed by methionine-gamma-lyase: mdeA1 (BTB_c48070).
- L-Methionine <=> L-Methionine S-oxide. L-Methionine + Thioredoxin disulfide + H2O <=> L-Methionine S-oxide + Thioredoxin (R02025, EC 1.8.4.14). Catalysed by L-methionine (R)-S-oxide reductase: ytsP (BTB_c48060).
- Cob(I)yrinate a,c diamide <=> Adenosyl cobyrinate a,c diamide. Cob(I)yrinate a,c diamide + ATP <=> Adenosyl cobyrinate a,c diamide + Triphosphate (R05220, EC 2.5.1.17). Catalysed by cob(I)alamin adenosyltransferase: yvqK.
- 1-(5'-Phosphoribosyl)-5-amino-4-imidazolecarboxamide <=> 5-Amino-4-imidazolecarboxyamide. 1-(5'-Phosphoribosyl)-5-amino-4-imidazolecarboxamide + Diphosphate <=> 5-Amino-4-imidazolecarboxyamide + 5-Phospho-alpha-D-ribose 1-diphosphate (R04378, EC 2.4.2.7). Catalysed by adenine phosphoribosyltransferase: apt.
- Inosine <=> Hypoxanthine. Inosine + H2O <=> Hypoxanthine + D-Ribose (R01770, EC 3.2.2.1). Catalysed by purine nucleosidase: rihA2, rihA3, rihA4, rihA5.
- Hypoxanthine <=> Adenine. Adenine + H2O <=> Hypoxanthine + Ammonia (R01244, EC 3.5.4.2). Catalysed by adenine deaminase: BTB_c31350.
- Hypoxanthine <=> Deoxyinosine. Deoxyinosine + Orthophosphate <=> Hypoxanthine + 2-Deoxy-D-ribose 1-phosphate (R02748, EC 2.4.2.1). Catalysed by purine-nucleoside phosphorylase: punA; purine-nucleoside phosphorylase: deoD.
- IMP <=> Hypoxanthine. IMP + Diphosphate <=> Hypoxanthine + 5-Phospho-alpha-D-ribose 1-diphosphate (R01132, EC 2.4.2.8). Catalysed by hypoxanthine phosphoribosyltransferase: BTB_c00720, hpt.
- IMP <=> GMP. IMP + Ammonia + NADP+ <=> GMP + NADPH + H+ (R01134, EC 1.7.1.7). Catalysed by GMP reductase: guaC (BTB_c56530).
- Dimethylallyl diphosphate <=> tRNA containing 6-isopentenyladenosine. Dimethylallyl diphosphate + tRNA adenine <=> Diphosphate + tRNA containing 6-isopentenyladenosine (R01122, EC 2.5.1.75). Catalysed by tRNA dimethylallyltransferase: miaA (BTB_c37850).
- 3-Methyl-2-oxobutanoic acid <=> L-Valine. L-Valine + H2O + NAD+ <=> 3-Methyl-2-oxobutanoic acid + Ammonia + NADH + H+ (R01434, EC 1.4.1.9). Catalysed by leucine dehydrogenase: ldh1 (BTB_c43060).
- 3-Methyl-2-oxobutanoic acid <=> [Dihydrolipoyllysine-residue (2-methylpropanoyl)transferase] S-(2-methylpropanoyl)dihydrolipoyllysine. 3-Methyl-2-oxobutanoic acid + Enzyme N6-(lipoyl)lysine <=> [Dihydrolipoyllysine-residue (2-methylpropanoyl)transferase] S-(2-methylpropanoyl)dihydrolipoyllysine + CO2 (R01701, EC 1.2.4.4). Catalysed by 2-oxoisovalerate dehydrogenase E1 component subunit alpha: bfmBAA; 2-oxoisovalerate dehydrogenase E1 component subunit beta: bfmBAB.
- 2-Oxobutanoate <=> Propanoyl-CoA. 2-Oxobutanoate + CoA <=> Propanoyl-CoA + Formate (R06987, EC 2.3.1.54). Catalysed by formate C-acetyltransferase: pflB.
- 2-Oxobutanoate <=> 2-(alpha-Hydroxypropyl)thiamine diphosphate. 2-Oxobutanoate + Thiamin diphosphate <=> 2-(alpha-Hydroxypropyl)thiamine diphosphate + CO2 (R10996, EC 1.2.4.4). Catalysed by 2-oxoisovalerate dehydrogenase E1 component subunit alpha: bfmBAA; 2-oxoisovalerate dehydrogenase E1 component subunit beta: bfmBAB.
- 2-(alpha-Hydroxypropyl)thiamine diphosphate <=> Enzyme N6-(S-propyldihydrolipoyl)lysine. 2-(alpha-Hydroxypropyl)thiamine diphosphate + Enzyme N6-(lipoyl)lysine <=> Enzyme N6-(S-propyldihydrolipoyl)lysine + Thiamin diphosphate (R10997, EC 1.2.4.4). Catalysed by 2-oxoisovalerate dehydrogenase E1 component subunit alpha: bfmBAA; 2-oxoisovalerate dehydrogenase E1 component subunit beta: bfmBAB.
- (S)-3-Methyl-2-oxopentanoic acid <=> L-Isoleucine. L-Isoleucine + NAD+ + H2O <=> (S)-3-Methyl-2-oxopentanoic acid + Ammonia + NADH + H+ (R02196, EC 1.4.1.9). Catalysed by leucine dehydrogenase: ldh1.
- (S)-3-Methyl-2-oxopentanoic acid <=> [Dihydrolipoyllysine-residue (2-methylpropanoyl)transferase] S-(2-methylbutanoyl)dihydrolipoyllysine. (S)-3-Methyl-2-oxopentanoic acid + Enzyme N6-(lipoyl)lysine <=> [Dihydrolipoyllysine-residue (2-methylpropanoyl)transferase] S-(2-methylbutanoyl)dihydrolipoyllysine + CO2 (R04225, EC 1.2.4.4). Catalysed by 2-oxoisovalerate dehydrogenase E1 component subunit alpha: bfmBAA; 2-oxoisovalerate dehydrogenase E1 component subunit beta: bfmBAB.
- (S)-2-Methylbutanoyl-CoA <=> [Dihydrolipoyllysine-residue (2-methylpropanoyl)transferase] S-(2-methylbutanoyl)dihydrolipoyllysine. (S)-2-Methylbutanoyl-CoA + Enzyme N6-(dihydrolipoyl)lysine <=> CoA + [Dihydrolipoyllysine-residue (2-methylpropanoyl)transferase] S-(2-methylbutanoyl)dihydrolipoyllysine (R03174, EC 2.3.1.168). Catalysed by 2-oxoisovalerate dehydrogenase E2 component (dihydrolipoyl transacylase): bfmBB.
- D-Fructose <=> D-Fructose 6-phosphate. ATP + D-Fructose <=> ADP + D-Fructose 6-phosphate (R00760, EC 2.7.1.4). Catalysed by fructokinase: ydjE (BTB_c08420).
- D-Fructose 1-phosphate <=> Glycerone phosphate. D-Fructose 1-phosphate <=> Glycerone phosphate + D-Glyceraldehyde (R02568, EC 4.1.2.13). Catalysed by fructose-bisphosphate aldolase, class II: fba.
- D-Fructose 1-phosphate <=> D-Fructose 1,6-bisphosphate. ATP + D-Fructose 1-phosphate <=> ADP + D-Fructose 1,6-bisphosphate (R13203, EC 2.7.1.56). Catalysed by 1-phosphofructokinase: fruK (BTB_c37890).
- D-Mannose <=> D-Mannose 6-phosphate. Protein N(pi)-phospho-L-histidine + D-Mannose <=> Protein histidine + D-Mannose 6-phosphate (R02630, EC 2.7.1.191). Catalysed by mannose PTS system EIIBCA component: manP (BTB_c54600).
- D-Fructose <=> D-Fructose 1-phosphate. Protein N(pi)-phospho-L-histidine + D-Fructose <=> Protein histidine + D-Fructose 1-phosphate (R03232, EC 2.7.1.202). Catalysed by fructose PTS system EIIA component: fruA (BTB_c37880), manP.
- beta-D-Glucose <=> beta-D-Glucose 6-phosphate. ATP + beta-D-Glucose <=> ADP + beta-D-Glucose 6-phosphate (R01600, EC 2.7.1.2). Catalysed by glucokinase: glcK.
- alpha-D-Glucose <=> Dextrin. Dextrin + H2O <=> D-Glucose + Dextrin (R01791, EC 3.2.1.10). Catalysed by oligo-1,6-glucosidase: malL (BTB_c41490).
- alpha-D-Glucose 6-phosphate <=> alpha-D-Glucose. Protein N(pi)-phospho-L-histidine + D-Glucose <=> Protein histidine + alpha-D-Glucose 6-phosphate (R02738, EC 2.7.1.199). Catalysed by sugar PTS system EIIA component: crr (BTB_c55210); glucose PTS system EIICBA or EIICB component: ptsG (BTB_c41850).
- CTP <=> CMP. CTP + H2O <=> CMP + Diphosphate (R00515, EC 3.6.1.-). Catalysed by nucleoside triphosphate pyrophosphatase: maf (BTB_c45920).
- CMP <=> Cytidine. CMP + H2O <=> Cytidine + Orthophosphate (R00511, EC 3.1.3.5). Catalysed by 5'-nucleotidase: BTB_502p00710, yhcR2; 5'-nucleotidase / UDP-sugar diphosphatase: yhcR1.
- Cytidine <=> Uridine. Cytidine + H2O <=> Uridine + Ammonia (R01878, EC 3.5.4.5). Catalysed by cytidine deaminase: cdd1 (BTB_c18740), cdd2 (BTB_c44420).
- Cytidine <=> Cytosine. Cytidine + Orthophosphate <=> Cytosine + alpha-D-Ribose 1-phosphate (R02296, EC 2.4.2.2). Catalysed by pyrimidine-nucleoside phosphorylase: pdp1, pdp2.
- CMP <=> Cytidine. ATP + Cytidine <=> ADP + CMP (R00513, EC 2.7.1.48). Catalysed by uridine kinase: BTB_c31210, udk (BTB_c45200).
- CMP <=> Cytidine. UTP + Cytidine <=> UDP + CMP (R00516). Catalysed by uridine kinase: BTB_c31210, udk.
- CMP <=> Cytidine. GTP + Cytidine <=> GDP + CMP (R00517, EC 2.7.1.48). Catalysed by uridine kinase: BTB_c31210, udk.
- CMP <=> Cytidine. dATP + Cytidine <=> dADP + CMP (R01548). Catalysed by uridine kinase: BTB_c31210, udk.
- CMP <=> Cytidine. dGTP + Cytidine <=> dGDP + CMP (R02091). Catalysed by uridine kinase: BTB_c31210, udk.
- CMP <=> Cytidine. dCTP + Cytidine <=> dCDP + CMP (R02371). Catalysed by uridine kinase: BTB_c31210, udk.
- CMP <=> Cytidine. dUTP + Cytidine <=> dUDP + CMP (R02372). Catalysed by uridine kinase: BTB_c31210, udk.
- CDP <=> CMP. ATP + CMP <=> ADP + CDP (R00512, EC 2.7.4.25). Catalysed by CMP/dCMP kinase: cmk (BTB_c15380).
- dUDP <=> dUMP. ATP + dUMP <=> ADP + dUDP (R02098, EC 2.7.4.9). Catalysed by dTMP kinase: tmk.
- dUMP <=> dCMP. dCMP + H2O <=> dUMP + Ammonia (R01663, EC 3.5.4.12). Catalysed by dCMP deaminase: comEB (BTB_c44680).
- dUTP <=> UTP. UTP + Formate <=> dUTP + CO2 + H2O (R11635, EC 1.1.98.6). Catalysed by ribonucleoside-triphosphate reductase (formate): nrdD.
- CTP <=> dCTP. CTP + Formate <=> dCTP + CO2 + H2O (R11636, EC 1.1.98.6). Catalysed by ribonucleoside-triphosphate reductase (formate): nrdD.
- L-Lysine <=> (3S)-3,6-Diaminohexanoate (R00461, EC 5.4.3.2). Catalysed by lysine 2,3-aminomutase: kamA (BTB_c23330).
- D-Lysine <=> 6-Amino-2-oxohexanoate. D-Lysine + 2-Oxo acid <=> 6-Amino-2-oxohexanoate + D-Amino acid (R02851, EC 2.6.1.21). Catalysed by D-alanine transaminase: dat1, dat2.
- L-Serine <=> D-Serine (R00589, EC 5.1.1.10). Catalysed by amino-acid racemase: BTB_c22550, racX.
- D-Serine <=> Pyruvate. D-Serine <=> Pyruvate + Ammonia (R00221, EC 4.3.1.18). Catalysed by D-serine dehydratase: dsdA (BTB_c17740).
- L-Serine <=> Dehydroalanine. L-Serine <=> Dehydroalanine + H2O (R00590, EC 4.3.1.17). Catalysed by L-serine dehydratase: sdaAA, sdaAB.
- L-Serine <=> 5,10-Methylenetetrahydromethanopterin. L-Serine + 5,6,7,8-Tetrahydromethanopterin <=> 5,10-Methylenetetrahydromethanopterin + Glycine + H2O (R09099, EC 2.1.2.1). Catalysed by glycine hydroxymethyltransferase: glyA.
- Chitin <=> N-Acetyl-D-glucosamine. Chitin + H2O <=> N-Acetyl-D-glucosamine + Chitin (R01206, EC 3.2.1.14). Catalysed by chitinase: chiA (BTB_c04440), chiD (BTB_c37960).
- Chitin <=> Chitobiose. Chitin + H2O <=> Chitobiose + Chitin (R02334, EC 3.2.1.14). Catalysed by chitinase: chiA, chiD.
- Uroporphyrinogen I <=> Coproporphyrinogen I. Uroporphyrinogen I <=> Coproporphyrinogen I + 4 CO2 (R04972, EC 4.1.1.37). Catalysed by uroporphyrinogen decarboxylase: hemE.
- Heme <=> Heme O. Heme + H2O + trans,trans-Farnesyl diphosphate <=> Heme O + Diphosphate (R07411, EC 2.5.1.141). Catalysed by heme o synthase: ctaB (BTB_c40780).
- Heme O <=> Heme A. Heme O + H2O + 2 Acceptor <=> Heme A + 2 Reduced acceptor (R07412, EC 1.17.99.9). Catalysed by heme a synthase: ctaA (BTB_c40790).
- L-Proline <=> Hydroxyproline. L-Proline + 2-Oxoglutarate + Oxygen <=> Hydroxyproline + Succinate + CO2 (R01252, EC 1.14.11.2). Catalysed by prolyl 4-hydroxylase: BTB_c43770.
- Hydroxyproline <=> L-1-Pyrroline-3-hydroxy-5-carboxylate. Hydroxyproline + NAD+ <=> L-1-Pyrroline-3-hydroxy-5-carboxylate + NADH + H+ (R03291, EC 1.5.1.2). Catalysed by pyrroline-5-carboxylate reductase: proI1, proC1, proC2, proI2.
- Hydroxyproline <=> L-1-Pyrroline-3-hydroxy-5-carboxylate. Hydroxyproline + NADP+ <=> L-1-Pyrroline-3-hydroxy-5-carboxylate + NADPH + H+ (R03293, EC 1.5.1.2). Catalysed by pyrroline-5-carboxylate reductase: proI1, proC1, proC2, proI2.
